iRC1080-Chapman3 (JamesOrr270/computational_approaches_to_biology): Methionine metabolism;Urea cycle and metabolism of amino groups
Organism: an organism or community that the file does not name
4 reactions and 3 genes.

1. S-adenosyl-L-methionine carboxy-lyase
   S-Adenosyl-L-methionine + H+ => S-Adenosylmethioninamine + CO2  (cytosol)
   Genes: CRv4_Au5.s3.g11259.t1

2. S-adenosylmethioninamine:putrescine 3-aminopropyltransferase
   S-Adenosylmethioninamine + Putrescine => 5-Methylthioadenosine + H+ + Spermidine  (cytosol)
   Genes: CRv4_Au5.s12.g4232.t1

3. methylthioadenosine nucleosidase - adenosylhomocysteine nucleosidase, EC 3.2.2.16, 3.2.2.9
   5-Methylthioadenosine + H2O => 5-Methylthio-D-ribose + Adenine  (cytosol)
   Genes: CRv4_Au5.s3.g10405.t1

4. S-adenosylmethioninamine:putrescine 3-aminopropyltransferase, mitochondria, EC 2.5.1.16
   S-Adenosylmethioninamine + Putrescine => 5-Methylthioadenosine + H+ + Spermidine  (mitochondria)
   Genes: CRv4_Au5.s12.g4232.t1

Genes: CRv4_Au5.s3.g11259.t1, CRv4_Au5.s12.g4232.t1, CRv4_Au5.s3.g10405.t1